AGORA 1.03 Bifidobacterium animalis lactis AD011: Lysine metabolism
Organism: Bifidobacterium animalis lactis AD011
9 reactions and 7 genes.

reaction | equation | compartment | EC | gene rule | PMID
AOXHEXCYCL: 6-Amino-2-oxohexanoate cyclation | 6-amino-2-oxohexanoic acid <=> 1-piperideine-2-carboxylate + H2O | cytosol | - | - | -
DHDPS: dihydrodipicolinate synthase | L-Aspartate 4-semialdehyde + pyruvate => 2,3-Dihydrodipicolinate + 2 H2O + H+ | cytosol | - | 442563.3.peg.560 | -
DHDPRy: dihydrodipicolinate reductase (NADPH) | 2,3-Dihydrodipicolinate + H+ + NADPH => NADP+ + 2,3,4,5-Tetrahydrodipicolinate | cytosol | 1.3.1.26 | 442563.3.peg.561 | -
THDPS: tetrahydrodipicolinate succinylase | H2O + Succinyl-CoA + 2,3,4,5-Tetrahydrodipicolinate => CoA + N-Succinyl-2-L-amino-6-oxoheptanedioate | cytosol | 2.3.1.117 | 442563.3.peg.1120 | -
SDPTA: succinyldiaminopimelate transaminase | 2-Oxoglutarate + N-Succinyl-LL-2,6-diaminoheptanedioate <=> L-glutamate(1-) + N-Succinyl-2-L-amino-6-oxoheptanedioate | cytosol | 2.6.1.17 | 442563.3.peg.1310 | -
L2A6ODs: L-2-Amino-6-oxopimelate conversion to 2,3,4,5-Tetrahydrodipicolinate (spontaneous) | L-2-Amino-6-oxopimelate => H2O + H+ + 2,3,4,5-Tetrahydrodipicolinate | cytosol | - | - | -
SDPDS: succinyl-diaminopimelate desuccinylase | H2O + N-Succinyl-LL-2,6-diaminoheptanedioate => LL-2,6-Diaminoheptanedioate + Succinate | cytosol | 3.5.1.18 | 442563.3.peg.302 | -
DAPE: diaminopimelate epimerase | LL-2,6-Diaminoheptanedioate <=> meso-2,6-Diaminoheptanedioate | cytosol | 5.1.1.7 | 442563.3.peg.870 | -
DAPDC: diaminopimelate decarboxylase | meso-2,6-Diaminoheptanedioate + H+ => CO2 + L-lysinium(1+) | cytosol | 4.1.1.20 | 442563.3.peg.644 | -

Genes: 442563.3.peg.644, 442563.3.peg.870, 442563.3.peg.561, 442563.3.peg.560, 442563.3.peg.302, 442563.3.peg.1310, 442563.3.peg.1120